Path2Models BMID000000140742: Glucosinolate biosynthesis
Organism: Chlamydophila psittaci (strain ATCC VR-125 / 6BC)
4 reactions and 1 gene.
The model assigns no subsystems; reactions are grouped by the KEGG pathway of their KEGG reaction, so a group may be only a fragment of its pathway. Arrows are two-way because the pipeline did not curate directions.

1. L-methionine:2-oxo-acid aminotransferase, EC 2.6.1.-, 2.6.1.88
   4-methylthio-2-oxobutanoate + an L-amino acid ⇌ a 2-oxocarboxylate + L-methionine zwitterion  (intracellular)
   KEGG R08618

2. L-Leucine:2-oxoglutarate aminotransferase, EC 2.6.1.42, 2.6.1.6, 2.6.1.67
   4-methyl-2-oxopentanoate + L-glutamate ⇌ L-leucine zwitterion + 2-oxoglutarate  (intracellular)
   Genes: CPSIT_0896
   KEGG R01090

3. L-Valine:2-oxoglutarate aminotransferase, EC 2.6.1.42, 2.6.1.6
   3-methyl-2-oxobutanoate + L-glutamate ⇌ L-valine zwitterion + 2-oxoglutarate  (intracellular)
   Genes: CPSIT_0896
   KEGG R01214

4. L-Isoleucine:2-oxoglutarate aminotransferase, EC 2.6.1.42, 2.6.1.67
   2-oxoglutarate + L-isoleucine zwitterion ⇌ (S)-3-methyl-2-oxovalerate + L-glutamate  (intracellular)
   Genes: CPSIT_0896
   KEGG R02199